# Phosphatidylcholine Biosynthesis PC(18:1(11Z)/22:1(13Z)) (SMP0086910, PW087929)

Organism: Rattus norvegicus
Category: Metabolite Pathway / Metabolic
Propagated by homology from PW015282

## Summary
Phosphatidylcholines (PC) are a class of phospholipids that incorporate a phosphocholine headgroup into a diacylglycerol backbone. They are the most abundant phospholipid in eukaryotic cell membranes and has both structural and signalling roles. In eukaryotes, there exist two phosphatidylcholine biosynthesis pathways: the Kennedy pathway and the methylation pathway. The Kennedy pathway begins with the direct phosphorylation of free choline into phosphocholine followed by conversion into CDP-choline and subsequently phosphatidylcholine. It is the major synthesis route in animals. The methylation pathway involves the 3 successive methylations of phosphatidylethanolamine to form phosphatidylcholine. The first reaction of the Kennedy pathway involves the cytosol-localized enzyme choline/ethanolamine kinase catalyzing the conversion of choline into phosphocholine. Second, choline-phosphate cytidylyltransferase, localized to the endoplasmic reticulum membrane, catalyzes the conversion of phosphocholine to CDP-choline. Last, choline/ethanolaminephosphotransferase catalyzes phosphatidylcholine biosynthesis from CDP-choline. It requires either magnesium or manganese ions as cofactors. A parallel Kennedy pathway forms phosphatidylethanolamine from ethanolamine - the only difference being a different enzyme, ethanolamine-phosphate cytidylyltransferase, catalyzing the second step. Phosphatidylethanolamine is also synthesized from phosphatidylserine in the mitochondrial membrane by phosphatidylserine decarboxylase. Phosphatidylethanolamine funnels into the methylation pathway in which phosphatidylethanolamine N-methyltransferase (PEMT) then catalyzes three sequential N-methylation steps to convert phosphatidylethanolamine to phosphatidylcholine. PEMT uses S-adenosyl-L-methionine as a methyl donor.

## Steps
1. PS(18:1(11Z)/22:1(13Z)) => PE(18:1(11Z)/22:1(13Z)) + Carbon dioxide; catalysed by Phosphatidylserine decarboxylase proenzyme, mitochondrial (Pisd)
2. Transport: PE(18:1(11Z)/22:1(13Z)) [Endoplasmic Reticulum Membrane] => PE(18:1(11Z)/22:1(13Z)) [Mitochondrial membrane]
3. Transport: PE(18:1(11Z)/22:1(13Z)) [Mitochondrial Inner Membrane] => PE(18:1(11Z)/22:1(13Z)) [Mitochondrial membrane]
4. PE(18:1(11Z)/22:1(13Z)) + S-Adenosylmethionine => S-Adenosylhomocysteine + PE-NMe(18:1(11Z)/22:1(13Z)); catalysed by Phosphatidylethanolamine N-methyltransferase (Pemt)
5. PE-NMe(18:1(11Z)/22:1(13Z)) + S-Adenosylmethionine => S-Adenosylhomocysteine + PE-NMe2(18:1(11Z)/22:1(13Z)); catalysed by Phosphatidylethanolamine N-methyltransferase (Pemt); EC 2.1.1.71
6. PE-NMe2(18:1(11Z)/22:1(13Z)) + S-Adenosylmethionine => S-Adenosylhomocysteine + PC(18:1(11Z)/22:1(13Z)); catalysed by Phosphatidylethanolamine N-methyltransferase (Pemt); EC 2.1.1.71
7. Transport: PC(18:1(11Z)/22:1(13Z)) [Endoplasmic Reticulum Membrane] => PC(18:1(11Z)/22:1(13Z)) [Mitochondrial membrane]
8. Ethanolamine + Adenosine triphosphate => Adenosine diphosphate + Hydrogen Ion + O-Phosphoethanolamine; catalysed by Choline/ethanolamine kinase (Chka); EC 2.7.1.82
9. Cytidine triphosphate + O-Phosphoethanolamine => CDP-Ethanolamine + Pyrophosphate; catalysed by Ethanolamine-phosphate cytidylyltransferase (Pcyt2); EC 2.7.7.14
10. CDP-Ethanolamine + DG(18:1(11Z)/22:1(13Z)/0:0) => Cytidine monophosphate + PE(18:1(11Z)/22:1(13Z)); catalysed by Cholinephosphotransferase 1 (Chpt1)
11. Choline + Adenosine triphosphate => Adenosine diphosphate + Phosphorylcholine; catalysed by Choline/ethanolamine kinase (Chka)
12. Cytidine triphosphate + Phosphorylcholine => CDP-Choline + Pyrophosphate; catalysed by Choline-phosphate cytidylyltransferase (Pcyt1a); EC 2.7.7.15
13. DG(18:1(11Z)/22:1(13Z)/0:0) + CDP-Choline => Cytidine monophosphate + Hydrogen Ion + PC(18:1(11Z)/22:1(13Z)); catalysed by Cholinephosphotransferase 1 (Chpt1)

## Proteins
Phosphatidylethanolamine N-methyltransferase (Pemt, Q08388); Phosphatidylserine decarboxylase proenzyme, mitochondrial (Pisd, D3ZAW2); Choline-phosphate cytidylyltransferase A (Pcyt1a, P19836); Ethanolamine-phosphate cytidylyltransferase (Pcyt2, O88637); Choline kinase alpha (Chka, Q01134); Cholinephosphotransferase 1 (Chpt1, Q66H21)

## Metabolites
Adenosine diphosphate; Adenosine triphosphate; CDP-Choline; CDP-Ethanolamine; Carbon dioxide; Choline; Cytidine monophosphate; Cytidine triphosphate; DG(18:1(11Z)/22:1(13Z)/0:0); Ethanolamine; Hydrogen Ion; O-Phosphoethanolamine; PC(18:1(11Z)/22:1(13Z)); PE(18:1(11Z)/22:1(13Z)); PE-NMe(18:1(11Z)/22:1(13Z)); PE-NMe2(18:1(11Z)/22:1(13Z)); PS(18:1(11Z)/22:1(13Z)); Phosphorylcholine; Pyrophosphate; S-Adenosylhomocysteine; S-Adenosylmethionine

## References
PMID 10493918, PMID 15489334, PMID 22673903, PMID 2166941, PMID 8381041